One subsystem of EMBL GEMs Prevotella oulorum JCM 14966, a genome-scale metabolic model of Prevotella oulorum JCM 14966: 4 reactions and 3 genes.
The model file names no subsystems; reactions are grouped by the subsystem or pathway that their identifiers have in BiGG, VMH, KEGG or MetaCyc, so a group may be only a fragment of its pathway.

reaction | equation | compartment | EC | gene rule | PMID
Isoleucine transaminase | 2-Oxoglutarate + L-Isoleucine <=> (S)-3-Methyl-2-oxopentanoate + L-Glutamate | cytosol | 2.6.1.42 | WP_025070388.1 | -
Leucine transaminase | 2-Oxoglutarate + L-Leucine <=> 4-Methyl-2-oxopentanoate + L-Glutamate | cytosol | 2.6.1.67 | WP_025070388.1 | -
Valine transaminase | 2-Oxoglutarate + L-Valine <=> 3-Methyl-2-oxobutanoate + L-Glutamate | cytosol | 2.6.1.6 | WP_025070388.1 | -
L-threonine deaminase | L-Threonine => 2-Oxobutanoate + Ammonium | cytosol | 4.3.1.19 | WP_004379935.1 or WP_025070876.1 | -

Subsystem: Valine, leucine, and isoleucine metabolism